Cardiolipin Biosynthesis CL(13:0/a-15:0/16:0/i-18:0) (PW272643)

Organism: Mus musculus
Category: Metabolic
Propagated by homology from PW198153

Description
Cardiolipin (CL) is an important component of the inner mitochondrial membrane where it constitutes about 20% of the total lipid composition. It is essential for the optimal function of numerous enzymes that are involved in mitochondrial energy metabolism (Wikipedia). Cardiolipin biosynthesis occurs mainly in the mitochondria, but there also exists an alternative synthesis route for CDP-diacylglycerol that takes place in the endoplasmic reticulum. This second route may supplement this pathway. All membrane-localized enzymes are coloured dark green in the image. First, dihydroxyacetone phosphate (or glycerone phosphate) from glycolysis is used by the cytosolic enzyme glycerol-3-phosphate dehydrogenase [NAD(+)] to synthesize sn-glycerol 3-phosphate. Second, the mitochondrial outer membrane enzyme glycerol-3-phosphate acyltransferase esterifies an acyl-group to the sn-1 position of sn-glycerol 3-phosphate to form 1-acyl-sn-glycerol 3-phosphate (lysophosphatidic acid or LPA). Third, the enzyme 1-acyl-sn-glycerol-3-phosphate acyltransferase converts LPA into phosphatidic acid (PA or 1,2-diacyl-sn-glycerol 3-phosphate) by esterifying an acyl-group to the sn-2 position of the glycerol backbone. PA is then transferred to the inner mitochondrial membrane to continue cardiolipin synthesis. Fourth, magnesium-dependent phosphatidate cytidylyltransferase catalyzes the conversion of PA into CDP-diacylglycerol. Fifth, CDP-diacylglycerol--glycerol-3-phosphate 3-phosphatidyltransferase synthesizes phosphatidylglycerophosphate (PGP). Sixth, phosphatidylglycerophosphatase and protein-tyrosine phosphatase dephosphorylates PGP to form phosphatidylglycerol (PG). Last, cardiolipin synthase catalyzes the synthesis of cardiolipin by transferring a phosphatidyl group from a second CDP-diacylglycerol to PG. It requires a divalent metal cation cofactor.

Proteins
Glycerol-3-phosphate dehydrogenase [NAD(+)], cytoplasmic (Gpd1, P13707); Glycerol-3-phosphate dehydrogenase [NAD(+)], cytoplasmic (Gpd1, Q5DTS5); 1-Acyl-sn-glycerol-3-phosphate acyltransferase epsilon (Agpat5, Q9D1E8); 1-acyl-sn-glycerol-3-phosphate acyltransferase epsilon (Agpat5, Q8CGN6); Phosphatidate cytidylyltransferase 2 (Cds2, Q99L43); Phosphatidate cytidylyltransferase 2 (Cds2, Q6NSU1); CDP-diacylglycerol--glycerol-3-phosphate 3-phosphatidyltransferase, mitochondrial (Pgs1, Q8BHF7); CDP-diacylglycerol--glycerol-3-phosphate 3-phosphatidyltransferase, mitochondrial (Pgs1, Q8R4R7); Phosphatidylglycerophosphatase and protein-tyrosine phosphatase 1 (Ptpmt1, Q66GT5); Phosphatidylglycerophosphatase and protein-tyrosine phosphatase 1 (Ptpmt1, Q9D622); Glycerol-3-phosphate acyltransferase; Cardiolipin synthase

Genes in the diagram
Gpam, Crls1

Metabolites
Anteisopentadecanoyl-CoA; Coenzyme A; Cytidine monophosphate; Cytidine triphosphate; Dihydroxyacetone phosphate; Glycerol 3-phosphate; Hydrogen Ion; NAD; NADH; PG(16:0/16:0); Phosphate; Pyrophosphate; Tridecanoyl-CoA; Water

Reactions among these elements
1. Dihydroxyacetone phosphate + NADH => Glycerol 3-phosphate + NAD; catalyst: Glycerol-3-phosphate dehydrogenase [NAD(+)], cytoplasmic (Gpd1)